Vitamin B6 metabolism in Streptococcus mutans 21
Subsystem of AGORA2 Streptococcus mutans 21, a genome-scale metabolic model of Streptococcus mutans 21, version 2.01. It holds 6 reactions and 8 genes.

1. Pyridoxine biosynthesis glutamine amidotransferase (PLPS), EC 2.4.2.-
   Glyceraldehyde 3-phosphate + L-glutamine + D-ribulose 5-phosphate(2-) → L-glutamate + 3 H2O + H+ + phosphate + Pyridoxal 5-phosphate  (cytosol)

2. O-Phospho-4-hydroxy-L-threonine:2-oxoglutarate aminotransferase (OHPBAT), EC 2.6.1.52
   L-glutamate + 2-Oxo-3-hydroxy-4-phosphobutanoate ⇌ 2-Oxoglutarate + O-Phospho-4-hydroxy-L-threonine  (cytosol)
   Genes: 857112.3.1616.peg

3. 4-Hydroxy-L-threonine synthase (4HTHRS), EC 4.2.3.1
   H2O + O-Phospho-4-hydroxy-L-threonine → 4-Hydroxy-L-threonine + phosphate  (cytosol)
   Genes: WP_002264685.1 or SMU93_RS03360

4. Pyridoxamine Kinase (PYDAMK), EC 2.7.1.35
   ATP + Pyridoxamine → ADP + H+ + Pyridoxamine 5-phosphate  (cytosol)
   Genes: SMU93_RS06260 or (SMU93_RS06305 or thrB)

5. Pyridoxal Kinase (PYDXK), EC 2.7.1.35
   ATP + Pyridoxal → ADP + H+ + Pyridoxal 5-phosphate  (cytosol)
   Genes: 857112.3.1259_12.peg or 857112.3.689_11.peg

6. Pyridoxine Kinase (PYDXNK), EC 2.7.1.35
   ATP + Pyridoxine → ADP + H+ + Pyridoxine 5-phosphate  (cytosol)
   Genes: SMU93_RS06260 or (SMU93_RS06305 or thrB)

Genes: WP_002264685.1, SMU93_RS03360, 857112.3.1616.peg, SMU93_RS06260, SMU93_RS06305, thrB, 857112.3.1259_12.peg, 857112.3.689_11.peg